EMBL GEMs Prevotella copri DSM 18205: Arginine and proline metabolism
Organism: Prevotella copri DSM 18205
18 reactions and 15 genes.
The model file names no subsystems; reactions are grouped by the subsystem or pathway that their identifiers have in BiGG, VMH, KEGG or MetaCyc, so a group may be only a fragment of its pathway.

reaction | equation | compartment | EC | gene rule | PMID
ACODA: Acetylornithine deacetylase | N2-Acetyl-L-ornithine + H2O => Acetate + Ornithine | cytosol | 3.5.1.16 | LK433_RS01115 | -
OCBT: Ornithine carbamoyltransferase | Carbamoyl phosphate + Ornithine <=> L-Citrulline + H+ + Phosphate | cytosol | 2.1.3.3 | LK433_RS00855 | -
ARGSS: Argininosuccinate synthase | L-Aspartate + ATP + L-Citrulline => AMP + N(omega)-(L-Arginino)succinate + H+ + Diphosphate | cytosol | 6.3.4.5 | LK433_RS00755 | -
ARGSL: Argininosuccinate lyase | N(omega)-(L-Arginino)succinate <=> L-Arginine + Fumarate | cytosol | 4.3.2.1 | argH | -
ARGDC: Arginine decarboxylase | L-Arginine + H+ => Agmatine + CO2 | cytosol | 4.1.1.19 | speA | -
ORNTA: Ornithine transaminase | 2-Oxoglutarate + Ornithine => L-Glutamate + L-Glutamate 5-semialdehyde | cytosol | 2.6.1.13 | LK433_RS00765 | -
G5SADs: L-glutamate 5-semialdehyde dehydratase (spontaneous) | L-Glutamate 5-semialdehyde => 1-Pyrroline-5-carboxylate + H+ + H2O | cytosol | - | none (spontaneous) | -
P5CRx: Pyrroline-5-carboxylate reductase(nadh) | 1-Pyrroline-5-carboxylate + 2 H+ + Nicotinamide adenine dinucleotide - reduced => Nicotinamide adenine dinucleotide + L-Proline | cytosol | 1.5.99.8 | LK433_RS00790 | -
ACGS: N-acetylglutamate synthase | Acetyl-CoA + L-Glutamate => N-Acetyl-L-glutamate + Coenzyme A + H+ | cytosol | 2.3.1.1 | - | -
ACGK: Acetylglutamate kinase | N-Acetyl-L-glutamate + ATP => N-Acetyl-L-glutamyl 5-phosphate + ADP | cytosol | 2.7.2.8 | argB | -
AGPR: N-acetyl-g-glutamyl-phosphate reductase | N-Acetyl-L-glutamate 5-semialdehyde + Nicotinamide adenine dinucleotide phosphate + Phosphate <=> N-Acetyl-L-glutamyl 5-phosphate + H+ + Nicotinamide adenine dinucleotide phosphate - reduced | cytosol | 1.2.1.38 | argC | -
ACOTA: Acetylornithine transaminase | N2-Acetyl-L-ornithine + 2-Oxoglutarate <=> N-Acetyl-L-glutamate 5-semialdehyde + L-Glutamate | cytosol | 2.6.1.11 | LK433_RS00765 | -
NACODA: N-acetylornithine deacetylase | N-Acetyl-L-glutamate 5-semialdehyde + H2O => Acetate + L-Glutamate 5-semialdehyde | cytosol | - | LK433_RS01115 | -
GLU5K: Glutamate 5-kinase | ATP + L-Glutamate => ADP + L-Glutamate 5-phosphate | cytosol | 2.7.2.11 | WP_006847544.1 | -
G5SD: Glutamate-5-semialdehyde dehydrogenase | L-Glutamate 5-phosphate + H+ + Nicotinamide adenine dinucleotide phosphate - reduced => L-Glutamate 5-semialdehyde + Nicotinamide adenine dinucleotide phosphate + Phosphate | cytosol | 1.2.1.41 | LK433_RS00850 | -
G5SD2: Glutamate 5 semialdehyde dehydrogenase | L-Glutamate 5-phosphate + H+ + Nicotinamide adenine dinucleotide - reduced => L-Glutamate 5-semialdehyde + Nicotinamide adenine dinucleotide + Phosphate | cytosol | 1.2.1.41 | LK433_RS00850 | -
AMPTASEPG: Aminopeptidase (pro-gly) | H2O + L-Prolinylglycine => Glycine + L-Proline | cytosol | - | LK433_RS09905 or LK433_RS06055 | -
CBPS: Carbamoyl-phosphate synthase (glutamine-hydrolysing) | 2 ATP + L-Glutamine + H2O + Bicarbonate => 2 ADP + Carbamoyl phosphate + L-Glutamate + 2 H+ + Phosphate | cytosol | 6.3.5.5 | carB or (carB and carA) | -

Genes: argB, LK433_RS01115, LK433_RS00765, argC, LK433_RS09905, LK433_RS06055, speA, argH, LK433_RS00755, carB, carA, LK433_RS00850, WP_006847544.1, LK433_RS00855, LK433_RS00790